One subsystem of AGORA2 Streptococcus pneumoniae GA13856, a genome-scale metabolic model of Streptococcus pneumoniae GA13856, version 2.01: 7 reactions and 4 genes.

1. L-arabinitol:NADP oxidoreductase, EC 1.1.1.21
   L-arabinitol + Nicotinamide adenine dinucleotide phosphate ⇌ L-arabinose + proton + Nicotinamide adenine dinucleotide phosphate - reduced  (cytosol)
   Genes: SPAR34_RS09625

2. L-arabinose isomerase, EC 5.3.1.4
   L-arabinose ⇌ L-Ribulose  (cytosol)

3. 2-dehydro-3-deoxygluconokinase, EC 2.7.1.178, 2.7.1.45
   2-Dehydro-3-deoxy-D-gluconate + ATP → 2-Dehydro-3-deoxy-D-gluconate 6-phosphate + ADP + proton  (cytosol)
   Genes: SPAR34_RS04545

4. L-ribulose-5-phosphate 3-epimerase, EC 5.1.3.22, 5.-.-.-
   L-Ribulose 5-phosphate ⇌ L-Xylulose 5-phosphate  (cytosol)
   Genes: 760775.3.1822_38.peg

5. L-ribulose-phosphate 4-epimerase, EC 5.1.3.4
   L-Ribulose 5-phosphate ⇌ D-xylulose 5-phosphate(2-)  (cytosol)
   Genes: SPAR34_RS12280

6. UDPglucoseNAD+ oxidoreductase, EC 1.1.1.22
   Water + 2 Nicotinamide adenine dinucleotide + UDPglucose ⇌ 3 proton + 2 Nicotinamide adenine dinucleotide - reduced + UDP-D-glucuronate  (cytosol)

7. xylose isomerase, EC 5.3.1.5
   aldehydo-D-xylose ⇌ D-xylulose  (cytosol)

Genes: SPAR34_RS09625, SPAR34_RS04545, 760775.3.1822_38.peg, SPAR34_RS12280

Subsystem: Pentose and glucuronate interconversions